One subsystem of Path2Models BMID000000141337, a genome-scale metabolic model of Chloroherpeton thalassium (strain ATCC 35110 / GB-78): 1 reaction and 1 gene.
The model assigns no subsystems; reactions are grouped by the KEGG pathway of their KEGG reaction, so a group may be only a fragment of its pathway. Arrows are two-way because the pipeline did not curate directions.

1. delta2-isopentenyl-diphosphate:tRNA isopentenyltransferase, EC 2.5.1.75, 2.5.1.8
   Dimethylallyl diphosphate + polynucleotide <=> diphosphate(3-) + tRNA containing 6-isopentenyladenosine  (intracellular)
   Genes: Ctha_1932

Subsystem: Zeatin biosynthesis